A KEGG organism pathway
Organism: Thauera sp. JM12B12 (Prokaryotes > Bacteria > Betaproteobacteria > Thauera)
Projected from a reference pathway through KEGG orthologs, so not all of it need apply to this organism.
Only part of this genome's gene assignments is listed here.

Reaction sequence 1 (genes listed for only part of it):
Step 1: Glycine + Lipoylprotein => [Protein]-S8-aminomethyldihydrolipoyllysine + CO2. Reaction R03425.
Step 2: [Protein]-S8-aminomethyldihydrolipoyllysine + Tetrahydrofolate <=> Dihydrolipoylprotein + 5,10-Methylenetetrahydrofolate + Ammonia (R04125, EC 2.1.2.10). Catalysed by glycine cleavage system T protein (aminomethyltransferase): gcvT (AAG895_13650).
Step 3: Dihydrolipoylprotein => Lipoylprotein. Dihydrolipoylprotein + NAD+ <=> Lipoylprotein + NADH + H+ (R03815, EC 1.8.1.4). Catalysed by dihydrolipoyl dehydrogenase: lpdA (AAG895_06140), lpdA (AAG895_07925), lpdA (AAG895_11735).
Step 4: From the substrate of step 2: Glycine + Tetrahydrofolate => Ammonia + 5,10-Methylenetetrahydrofolate. Glycine + Tetrahydrofolate + NAD+ <=> 5,10-Methylenetetrahydrofolate + Ammonia + CO2 + NADH + H+ (R01221, EC 1.4.1.27). Catalysed by dihydrolipoyl dehydrogenase: lpdA; glycine cleavage system T protein (aminomethyltransferase): gcvT; glycine cleavage system H protein: gcvH (AAG895_13655).

Further reactions:
* 4-Phospho-L-aspartate => L-Aspartate 4-semialdehyde. L-Aspartate 4-semialdehyde + Orthophosphate + NADP+ <=> 4-Phospho-L-aspartate + NADPH + H+ (R02291, EC 1.2.1.11). Catalysed by aspartate-semialdehyde dehydrogenase: asd (AAG895_06605).
* L-Homoserine => O-Phospho-L-homoserine. ATP + L-Homoserine <=> ADP + O-Phospho-L-homoserine (R01771, EC 2.7.1.39). Catalysed by phosphoserine / homoserine phosphotransferase: thrH (AAG895_01810).
* L-Serine => Pyruvate. L-Serine <=> Pyruvate + Ammonia (R00220, EC 4.3.1.19). Catalysed by threonine dehydratase: ilvA (AAG895_02820), eutB (AAG895_07960).
* O-Phospho-L-serine => L-Serine. O-Phospho-L-serine + H2O <=> L-Serine + Orthophosphate (R00582, EC 3.1.3.3). Catalysed by phosphoserine / homoserine phosphotransferase: thrH.
* L-Threonine => 2-Oxobutanoate. L-Threonine <=> 2-Oxobutanoate + Ammonia (R00996, EC 4.3.1.19). Catalysed by threonine dehydratase: ilvA, eutB.

Name of this pathway: Glycine, serine and threonine metabolism - Thauera sp. JM12B12
KEGG pathway thaj00260
Class: Metabolism > Amino acid metabolism
